# Integrated stress response (ISR) signaling pathway - Rhodococcus sp. H-CA8f
KEGG pathway rhoh04156
Organism: Rhodococcus sp. H-CA8f (Prokaryotes > Bacteria > Actinomycetota > Rhodococcus)
Projected from a reference pathway through KEGG orthologs, so not all of it need apply to this organism.
Only part of this genome's gene assignments is listed here.
Class: Cellular Processes > Cell growth and death

[Genes]
groL (CPI83_19600): (GenBank) chaperonin GroEL [K04077; EC 5.6.1.7]
groL (CPI83_21550): (GenBank) chaperonin GroEL [K04077; EC 5.6.1.7]
